Pentose phosphate pathway in Methanoculleus marisnigri (strain ATCC 35101 / DSM 1498 / JR1)
Subsystem of Path2Models BMID000000141782, a genome-scale metabolic model of Methanoculleus marisnigri (strain ATCC 35101 / DSM 1498 / JR1). It holds 15 reactions and 25 genes.
The model assigns no subsystems; reactions are grouped by the KEGG pathway of their KEGG reaction, so a group may be only a fragment of its pathway. Arrows are two-way because the pipeline did not curate directions.

1. D-fructose-1,6-bisphosphate D-glyceraldehyde-3-phosphate-lyase (glycerone-phosphate-forming), EC 4.1.2.13
   D-fructofuranose 1,6-bisphosphate(4-) <=> D-glyceraldehyde 3-phosphate + glycerone phosphate  (intracellular)
   Genes: MEMAR_RS06385 or MEMAR_RS06390 or MEMAR_RS06700 or fbp or MetaCyc_GH7L_1328_MONOMER or MetaCyc_GH7L_1329_MONOMER or MetaCyc_GH7L_1393_MONOMER

2. D-glyceraldehyde 3-phosphate:NADP+ oxidoreductase, EC 1.2.1.9
   H2O + NADP(+) + D-glyceraldehyde 3-phosphate <=> 2 H(+) + 3-phospho-D-glycerate + NADPH  (intracellular)
   Genes: MEMAR_RS01625

3. ATP:D-fructose-6-phosphate 1-phosphotransferase, EC 2.7.1.11
   H(+) + D-fructofuranose 1,6-bisphosphate(4-) + ADP <=> ATP + beta-D-fructofuranose 6-phosphate(2-)  (intracellular)
   Genes: pfkA or MEMAR_RS06705 or fbp or MetaCyc_GH7L_944_MONOMER or MetaCyc_GH7L_1394_MONOMER

4. D-Fructose-1,6-bisphosphate 1-phosphohydrolase, EC 3.1.3.11
   H2O + D-fructofuranose 1,6-bisphosphate(4-) <=> beta-D-fructofuranose 6-phosphate(2-) + phosphate  (intracellular)
   Genes: fbp or pfkA or MEMAR_RS06705

5. alpha-D-Glucose 6-phosphate ketol-isomerase, EC 5.3.1.9
   beta-D-fructofuranose 6-phosphate(2-) <=> alpha-D-glucose 6-phosphate(2-)  (intracellular)
   Genes: MEMAR_RS02355 or MetaCyc_GH7L_495_MONOMER

6. alpha-D-Glucose 6-phosphate ketol-isomerase, EC 5.1.3.15, 5.3.1.9
   alpha-D-glucose 6-phosphate(2-) <=> beta-D-glucose 6-phosphate(2-)  (intracellular)
   Genes: MEMAR_RS02355

7. D-arabino-hex-3-ulose-6-phosphate isomerase, EC 5.3.1.27
   beta-D-fructofuranose 6-phosphate(2-) <=> D-arabino-hex-3-ulose 6-phosphate(2-)  (intracellular)
   Genes: hxlA or hxlB

8. D-arabino-hex-3-ulose-6-phosphate formaldehyde-lyase (D-ribulose-5-phosphate-forming), EC 4.1.2.-, 4.1.2.43
   D-ribulose 5-phosphate(2-) + formaldehyde <=> D-arabino-hex-3-ulose 6-phosphate(2-)  (intracellular)
   Genes: hxlA or MEMAR_RS05335 or MetaCyc_GH7L_758_MONOMER or MetaCyc_GH7L_1104_MONOMER

9. ADP:D-fructose-6-phosphate 1-phosphotransferase, EC 2.7.1.146
   H(+) + AMP + D-fructofuranose 1,6-bisphosphate(4-) <=> ADP + beta-D-fructofuranose 6-phosphate(2-)  (intracellular)
   Genes: pfkA or MEMAR_RS06705 or fbp

10. R02750, EC 2.7.1.15
   H(+) + 2-deoxy-D-ribofuranose 5-phosphate(2-) + ADP <=> ATP + Deoxyribose  (intracellular)
   Genes: MEMAR_RS04205

11. ATP:D-ribose-5-phosphate diphosphotransferase, EC 2.7.6.1
   H(+) + AMP + 5-phosphoribosyl diphosphate <=> ATP + D-ribose 5-phosphate  (intracellular)
   Genes: MEMAR_RS01300 or MetaCyc_GH7L_277_MONOMER

12. ATP:D-ribose 5-phosphotransferase, EC 2.7.1.15
   H(+) + ADP + D-ribose 5-phosphate <=> ATP + beta-D-ribose  (intracellular)
   Genes: MEMAR_RS04205

13. D-ribose-5-phosphate aldose-ketose-isomerase, EC 5.3.1.20, 5.3.1.6
   D-ribulose 5-phosphate(2-) <=> D-ribose 5-phosphate  (intracellular)
   Genes: rpiA or MetaCyc_GH7L_1412_MONOMER

14. D-Ribose 1,5-phosphomutase, EC 5.4.2.2, 5.4.2.7
   alpha-D-ribose 1-phosphate(2-) <=> D-ribose 5-phosphate  (intracellular)
   Genes: glmM

15. glyceraldehyde ferredoxin oxidoreductase, EC 1.2.7.5
   H(+) + reduced ferredoxin + D-glycerate <=> oxidized ferredoxin + H2O + D-glyceraldehyde  (intracellular)
   Genes: MEMAR_RS01625

Genes: MEMAR_RS06385, MEMAR_RS06390, MEMAR_RS06700, fbp, MetaCyc_GH7L_1328_MONOMER, MetaCyc_GH7L_1329_MONOMER, MetaCyc_GH7L_1393_MONOMER, pfkA, MEMAR_RS06705, MetaCyc_GH7L_944_MONOMER, MetaCyc_GH7L_1394_MONOMER, MEMAR_RS02355, MetaCyc_GH7L_495_MONOMER, MEMAR_RS04205, MEMAR_RS01300, MetaCyc_GH7L_277_MONOMER, rpiA, MetaCyc_GH7L_1412_MONOMER, glmM, MEMAR_RS01625, hxlA, MEMAR_RS05335, MetaCyc_GH7L_758_MONOMER, MetaCyc_GH7L_1104_MONOMER, hxlB